Redox Metabolism in Mycobacterium smegmatis str MC2 155
Subsystem of EMBL GEMs Mycobacterium smegmatis str MC2 155, a genome-scale metabolic model of Mycobacterium smegmatis str MC2 155. It holds 8 reactions and 7 genes.
The model file names no subsystems; reactions are grouped by the subsystem or pathway that their identifiers have in BiGG, VMH, KEGG or MetaCyc, so a group may be only a fragment of its pathway.

1. BMNMSHS
   Mycothiol (reduced) + Bimane → 2 H+ + Bimane conjugated mycothiol (mtb)  (cytosol)

2. Cys-1D-myo-inositol 2-deoxy-D-glucopyranoside synthase (CIGAMS)
   ATP + L-Cysteine + 1D-myo-inositol 2-deoxy-D-glucopyranoside → AMP + 2 H+ + Diphosphate + Cys-1D-myo-inositol 2-deoxy-D-glucopyranoside  (cytosol)
   Genes: YP_888468.1

3. MYCTR
   NADP+ + 2 Mycothiol (reduced) ⇌ H+ + NADPH + Mycothiol (oxidized - dimer)  (cytosol)
   Genes: YP_886948.1

4. MYCTR2
   Oxidized glutathione + 2 Mycothiol (reduced) ⇌ 2 Reduced glutathione + Mycothiol (oxidized - dimer)  (cytosol)
   Genes: YP_886948.1

5. Peroxidase (multiple substrates) (PRDX), EC 1.11.1.7
   Hydrogen peroxide + Methanol → Formaldehyde + 2 H2O  (cytosol)
   Genes: YP_890597.1

6. Aldehyde dehydrogenase  formaldehyde  NAD (ALDD1), EC 1.2.1.46
   Formaldehyde + H2O + NAD+ → Formate + 2 H+ + NADH  (cytosol)
   Genes: YP_886664.1 or YP_888615.1 or YP_890515.1

7. FORMCOAL
   ATP + CoA + Formate → AMP + Formyl-CoA + Diphosphate  (cytosol)

8. Formyl coa hydrolase (FCOAH2), EC 3.1.2.10
   Formyl-CoA + H2O → CoA + Formate + H+  (cytosol)
   Genes: YP_887257.1

Genes: YP_886664.1, YP_888615.1, YP_890515.1, YP_888468.1, YP_887257.1, YP_886948.1, YP_890597.1